AGORA2 Staphylococcus aureus M0006: Urea cycle
Organism: Staphylococcus aureus M0006
6 reactions and 7 genes.

reaction | equation | compartment | EC | gene rule | PMID
ACGS: N-acetylglutamate synthase | Acetyl-CoA + L-glutamate => N-acetyl-L-glutamate(2-) + CoA + H+ | cytosol | 2.3.1.1 | 1158507.3.948_19_1.peg or 1158507.3.948_19_1.peg | -
ACODAr: Acetylornithine deacetylase, reversible | N(2)-acetyl-L-ornithine + H2O <=> Acetate + Ornithine | cytosol | 3.5.1.14, 3.5.1.16 | 1158507.3.1675_8.peg or 1158507.3.950.peg | -
OCBT: ornithine carbamoyltransferase | Carbamoyl phosphate + Ornithine <=> L-citrulline + H+ + phosphate | cytosol | 2.1.3.3 | 1158507.3.1931_21.peg or 1158507.3.701_21.peg | -
AGPR: N-acetyl-g-glutamyl-phosphate reductase | 2-acetamido-5-oxopentanoate + NADP+ + phosphate <=> N-acetyl-L-gamma-glutamyl phosphate(3-) + H+ + NADPH | cytosol | 1.2.1.38 | 1158507.3.947.peg | -
ARGN: Arginase | L-arginine + H2O => Ornithine + Urea | cytosol | 3.5.3.1 | UEU_RS05285 | -
SPMS: Spermidine Synthase | S-Adenosylmethioninamine + Putrescine => 5-Methylthioadenosine + H+ + Spermidine | cytosol | 2.5.1.16 | - | -